Halo-GEM_v1 (Halo-GEM): Glycolysis/Gluconeogenesis
Organism: an organism that the file does not name
10 reactions and 14 genes.

reaction | equation | compartment | EC | gene rule | PMID
2PGADEHYDRAT-RXN: Enolase | 2-phospho-D-glycerate <-> phosphoenolpyruvate + H2O | cytosol | 4.2.1.11 | TD01GL000733 | -
PEPDEPHOS-RXN: Pyruvate kinase | ADP + phosphoenolpyruvate + H+ -> ATP + pyruvate | cytosol | 2.7.1.40 | TD01GL003014 or TD01GL001411 | -
PEPSYNTH-RXN: Phosphoenolpyruvate synthase | ATP + pyruvate + H2O -> AMP + phosphoenolpyruvate + 2 H+ + phosphate | cytosol | 2.7.9.2 | TD01GL001683 | -
PYRUVDEH-RXN: Pyruvate dehydrogenase | CoA + NAD+ + pyruvate -> acetyl-CoA + CO2 + NADH | cytosol | 1.2.1.-, 1.2.1.51, 1.2.4.1, 1.8.1.4, 2.3.1.12 | TD01GL001060 and TD01GL003062 and TD01GL003063 | -
3PGAREARR-RXN: Phosphoglycerate mutase | 2-phospho-D-glycerate <-> 3-phospho-D-glycerate | cytosol | 5.4.2.1, 5.4.2.11, 5.4.2.12 | TD01GL000030 | -
PHOSGLYPHOS-RXN: Phosphoglycerate kinase | ATP + 3-phospho-D-glycerate <-> ADP + 3-phospho-D-glyceroyl-phosphate | cytosol | 2.7.2.3 | TD01GL000049 | -
TRIOSEPISOMERIZATION-RXN: Triose-phosphate isomerase | glycerone phosphate <-> D-glyceraldehyde 3-phosphate | cytosol | 5.3.1.1 | TD01GL000357 | -
PGLUCISOM-RXN: Glucose-6-phosphate isomerase | D-glucose-6-phosphate <-> beta-D-fructofuranose 6-phosphate | cytosol | 5.3.1.9 | TD01GL002404 or TD01GL001404 | -
G6PP: Glucose-6-phosphate phosphatase | D-glucose-6-phosphate + H2O -> D-Glucose + phosphate | cytosol | 3.1.3.58, 3.1.3.9 | TD01GL001075 | -
GLUCOKIN-RXN: Hexokinase (D-glucose:ATP) | ATP + D-Glucose -> ADP + D-glucose-6-phosphate + H+ | cytosol | 2.7.1.1, 2.7.1.2 | TD01GL001443 | -